# Metabolic pathways - Acuticoccus sp. I52.16.1 (part 6 of 9)
KEGG pathway acut01100
Organism: Acuticoccus sp. I52.16.1 (Prokaryotes > Bacteria > Alphaproteobacteria > Acuticoccus)
The steps and any description are KEGG's general ones. This genome's genes are matched to them by orthology.

Lutein biosynthesis, plants, lycopene => lutein (module M01040, partly present)
Step 4: Zeinoxanthin <=> Lutein. Reaction R07531. No gene is listed for this step.

Further reactions
(25R)-3alpha,7alpha,12alpha-Trihydroxy-5beta-cholestan-26-oyl-CoA <=> (25S)-3alpha,7alpha,12alpha-Trihydroxy-5beta-cholestan-26-oyl-CoA (R08734, EC 5.1.99.4). Catalysed by alpha-methylacyl-CoA racemase: MRB58_18540, MRB58_24085.
(25R)-3alpha,7alpha-Dihydroxy-5beta-cholestanoyl-CoA <=> (25S)-3alpha,7alpha-Dihydroxy-5beta-cholestanoyl-CoA (R08739, EC 5.1.99.4). Catalysed by alpha-methylacyl-CoA racemase: MRB58_18540, MRB58_24085.
Catechol <=> 2-Hydroxymuconate semialdehyde. Catechol + Oxygen <=> 2-Hydroxymuconate semialdehyde (R00816, EC 1.13.11.2). Catalysed by catechol 2,3-dioxygenase: MRB58_19880.
2-Hydroxymuconate <=> gamma-Oxalocrotonate (R03966, EC 5.3.2.6). Catalysed by 4-oxalocrotonate tautomerase: MRB58_03935.
gamma-Oxalocrotonate <=> 2-Hydroxy-2,4-pentadienoate. gamma-Oxalocrotonate <=> 2-Hydroxy-2,4-pentadienoate + CO2 (R02602, EC 4.1.1.77). Catalysed by 2-oxo-3-hexenedioate decarboxylase: MRB58_02670.
4-Methylcatechol <=> 2-Hydroxy-5-methyl-cis,cis-muconic semialdehyde. 4-Methylcatechol + Oxygen <=> 2-Hydroxy-5-methyl-cis,cis-muconic semialdehyde (R05295, EC 1.13.11.2). Catalysed by catechol 2,3-dioxygenase: MRB58_19880.
2-Hydroxy-5-methyl-cis,cis-muconate <=> 2-Oxo-5-methyl-cis-muconate (R05389, EC 5.3.2.6). Catalysed by 4-oxalocrotonate tautomerase: MRB58_03935.
2-Oxo-5-methyl-cis-muconate <=> 2-Hydroxy-cis-hex-2,4-dienoate. 2-Oxo-5-methyl-cis-muconate <=> 2-Hydroxy-cis-hex-2,4-dienoate + CO2 (R05374, EC 4.1.1.77). Catalysed by 2-oxo-3-hexenedioate decarboxylase: MRB58_02670.
2-Oxoglutarate <=> L-Glutamate. L-Glutamate + NADP+ + H2O <=> 2-Oxoglutarate + Ammonia + NADPH + H+ (R00248, EC 1.4.1.13). Catalysed by glutamate synthase (NADPH) large chain: gltB (MRB58_02810); glutamate synthase (NADPH) small chain: MRB58_02790.
5'-Methylthioadenosine <=> 5-Methylthio-D-ribose. 5'-Methylthioadenosine + H2O <=> Adenine + 5-Methylthio-D-ribose (R01401, EC 3.2.2.9). Catalysed by adenosylhomocysteine nucleosidase: MRB58_02800.
5'-Methylthioadenosine <=> S-Methyl-5-thio-D-ribose 1-phosphate. 5'-Methylthioadenosine + Orthophosphate <=> Adenine + S-Methyl-5-thio-D-ribose 1-phosphate (R01402, EC 2.4.2.28). Catalysed by 5'-methylthioadenosine phosphorylase: MRB58_02855; purine-nucleoside/S-methyl-5'-thioadenosine phosphorylase / adenosine deaminase: pgeF.
S-Methyl-5-thio-D-ribose 1-phosphate <=> S-Methyl-5-thio-D-ribulose 1-phosphate (R04420, EC 5.3.1.23). Catalysed by methylthioribose-1-phosphate isomerase: mtnA (MRB58_02355).
(5S,6S)-6-Amino-5-hydroxycyclohexa-1,3-diene-1-carboxylate <=> (1R,6S)-6-Amino-5-oxocyclohex-2-ene-1-carboxylate (R09707, EC 5.3.3.17). Catalysed by trans-2,3-dihydro-3-hydroxyanthranilate isomerase: MRB58_07295.
5-Oxopentanoate <=> Glutarate. 5-Oxopentanoate + NAD+ + H2O <=> Glutarate + NADH + H+ (R02401, EC 1.2.1.20). Catalysed by succinate-semialdehyde dehydrogenase / glutarate-semialdehyde dehydrogenase: MRB58_11100, MRB58_22105.
Glutaryl-CoA <=> Crotonoyl-CoA. Glutaryl-CoA + Electron-transferring flavoprotein <=> Crotonoyl-CoA + Reduced electron-transferring flavoprotein + CO2 (R02488, EC 1.3.8.6). Catalysed by glutaryl-CoA dehydrogenase: MRB58_20935.
L-Lysine <=> D-Lysine (R00460, EC 5.1.1.10). Catalysed by amino-acid racemase: MRB58_04610, MRB58_22690.
D-Lysine <=> 6-Amino-2-oxohexanoate (R13034). Catalysed by D-lysine oxidase: MRB58_01020.
Delta1-Piperideine-2-carboxylate <=> L-Pipecolate. L-Pipecolate + NADP+ <=> Delta1-Piperideine-2-carboxylate + NADPH + H+ (R02203, EC 1.5.1.21). Catalysed by delta1-piperideine-2-carboxylate reductase: MRB58_03870, uraD (MRB58_09210).
2-Phosphoglycolate <=> Glycolate. 2-Phosphoglycolate + H2O <=> Glycolate + Orthophosphate (R01334, EC 3.1.3.18). Catalysed by phosphoglycolate phosphatase: MRB58_17630, MRB58_17775, gph (MRB58_20745).
Glycolate + Oxygen <=> Glyoxylate + Hydrogen peroxide (R00475, EC 1.1.3.15). Catalysed by glycolate dehydrogenase FAD-linked subunit: MRB58_17940; glycolate dehydrogenase FAD-binding subunit: MRB58_17930; glycolate dehydrogenase iron-sulfur subunit: MRB58_17920.
Glyoxylate + L-Glutamate <=> 2-Oxoglutarate + Glycine. Glycine + 2-Oxoglutarate <=> Glyoxylate + L-Glutamate (R00372, EC 2.6.1.44). Catalysed by alanine-glyoxylate transaminase / serine-glyoxylate transaminase / serine-pyruvate transaminase: MRB58_18345.
Glyoxylate <=> Glycine. L-Alanine + Glyoxylate <=> Pyruvate + Glycine (R00369, EC 2.6.1.44). Catalysed by alanine-glyoxylate transaminase / serine-glyoxylate transaminase / serine-pyruvate transaminase: MRB58_18345.
Hydroxypyruvate <=> D-Glycerate. D-Glycerate + NADP+ <=> Hydroxypyruvate + NADPH + H+ (R01392, EC 1.1.1.79, 1.1.1.81). Catalysed by glyoxylate/hydroxypyruvate reductase: MRB58_02875, MRB58_14040.
Demethylmenaquinol <=> Menaquinol. Demethylmenaquinol + S-Adenosyl-L-methionine <=> Menaquinol + S-Adenosyl-L-homocysteine (R09736, EC 2.1.1.163). Catalysed by demethylmenaquinone methyltransferase / 2-methoxy-6-polyprenyl-1,4-benzoquinol methylase: ubiE (MRB58_16670).
4-Hydroxybenzoate + all-trans-Polyprenyl diphosphate <=> 4-Hydroxy-3-polyprenylbenzoate. all-trans-Polyprenyl diphosphate + 4-Hydroxybenzoate <=> 4-Hydroxy-3-polyprenylbenzoate + Diphosphate (R05000, EC 2.5.1.39). Catalysed by 4-hydroxybenzoate polyprenyltransferase: ubiA (MRB58_08690).
2-Polyprenyl-6-hydroxyphenol <=> 2-Polyprenyl-6-methoxyphenol. 2-Polyprenyl-6-hydroxyphenol + S-Adenosyl-L-methionine <=> 2-Polyprenyl-6-methoxyphenol + S-Adenosyl-L-homocysteine (R08769, EC 2.1.1.222). Catalysed by 2-polyprenyl-6-hydroxyphenyl methylase / 3-demethylubiquinone-9 3-methyltransferase: ubiG (MRB58_06480).
2-Methoxy-6-all-trans-polyprenyl-1,4-benzoquinol <=> 5-Methoxy-2-methyl-3-(all-trans-polyprenyl)benzene-1,4-diol. S-Adenosyl-L-methionine + 2-Methoxy-6-all-trans-polyprenyl-1,4-benzoquinol <=> S-Adenosyl-L-homocysteine + 5-Methoxy-2-methyl-3-(all-trans-polyprenyl)benzene-1,4-diol (R09737, EC 2.1.1.201). Catalysed by demethylmenaquinone methyltransferase / 2-methoxy-6-polyprenyl-1,4-benzoquinol methylase: ubiE.
3-Demethylubiquinol <=> Ubiquinol. S-Adenosyl-L-methionine + 3-Demethylubiquinol <=> S-Adenosyl-L-homocysteine + Ubiquinol (R12657, EC 2.1.1.64). Catalysed by 2-polyprenyl-6-hydroxyphenyl methylase / 3-demethylubiquinone-9 3-methyltransferase: ubiG.
D-Xylulose <=> D-Xylulose 5-phosphate. ATP + D-Xylulose <=> ADP + D-Xylulose 5-phosphate (R01639, EC 2.7.1.17). Catalysed by xylulokinase: MRB58_04190, xylB (MRB58_19600).
trans-Cinnamate <=> cis-3-(3-Carboxyethenyl)-3,5-cyclohexadiene-1,2-diol. trans-Cinnamate + Oxygen + NADH + H+ <=> cis-3-(3-Carboxyethenyl)-3,5-cyclohexadiene-1,2-diol + NAD+ (R06783, EC 1.14.12.19). Catalysed by 3-phenylpropionate/trans-cinnamate dioxygenase ferredoxin reductase component: MRB58_03445.
Coproporphyrin III <=> Fe-coproporphyrin III. Fe-coproporphyrin III + 2 H+ <=> Coproporphyrin III + Fe2+ (R11329, EC 4.99.1.9). Catalysed by protoporphyrin/coproporphyrin ferrochelatase: hemH.
Oxaloacetate <=> L-Aspartate. L-Aspartate + 2-Oxoglutarate <=> Oxaloacetate + L-Glutamate (R00355, EC 2.6.1.1). Catalysed by aspartate aminotransferase: MRB58_10205.
Glycine <=> 5-Aminolevulinate. Succinyl-CoA + Glycine <=> 5-Aminolevulinate + CoA + CO2 (R00830, EC 2.3.1.37). Catalysed by 5-aminolevulinate synthase: hemA (MRB58_05020).
Sirohydrochlorin <=> Siroheme. Siroheme + 2 H+ <=> Fe2+ + Sirohydrochlorin (R02864, EC 4.99.1.4). Catalysed by uroporphyrin-III C-methyltransferase / precorrin-2 dehydrogenase / sirohydrochlorin ferrochelatase: cysG.
N-Acetyl-L-citrulline <=> L-Citrulline. N-Acetyl-L-citrulline + H2O <=> Acetate + L-Citrulline (R09107, EC 3.5.1.16). Catalysed by acetylornithine deacetylase: argE, MRB58_11915.
Indoleglycerol phosphate <=> Indole. Indoleglycerol phosphate <=> Indole + D-Glyceraldehyde 3-phosphate (R02340, EC 4.2.1.20). Catalysed by tryptophan synthase alpha chain: trpA; tryptophan synthase beta chain: trpB.
Acetate <=> Acetyl-CoA. ATP + Acetate + CoA <=> AMP + Diphosphate + Acetyl-CoA (R00235, EC 6.2.1.1). Catalysed by acetyl-CoA synthetase: MRB58_00580, acs (MRB58_18195).
L-Gulonate <=> L-Gulono-1,4-lactone. L-Gulono-1,4-lactone + H2O <=> L-Gulonate (R02933, EC 3.1.1.17). Catalysed by gluconolactonase: MRB58_01740, MRB58_10410, MRB58_22935.
5,10-Methylenetetrahydrofolate <=> 5-Methyltetrahydrofolate. 5-Methyltetrahydrofolate + NAD+ <=> 5,10-Methylenetetrahydrofolate + NADH + H+ (R07168, EC 1.5.1.54). Catalysed by methylenetetrahydrofolate reductase (NADH): metF (MRB58_09065).
6-Hydroxypseudooxynicotine <=> 2,6-Dihydroxypseudooxynicotine. 6-Hydroxypseudooxynicotine + Acceptor + H2O <=> 2,6-Dihydroxypseudooxynicotine + Reduced acceptor (R07514, EC 1.5.99.14). Catalysed by 6-hydroxypseudooxynicotine dehydrogenase subunit gamma: MRB58_00995.
Thiamin monophosphate <=> Thiamine. Thiamin monophosphate + H2O <=> Thiamine + Orthophosphate (R02135, EC 3.1.3.1). Catalysed by alkaline phosphatase: MRB58_06810.
2-trans,6-trans-Farnesal <=> Farnesoic acid. 2-trans,6-trans-Farnesal + NAD+ + H2O <=> Farnesoic acid + NADH + H+ (R08146, EC 1.2.1.3). Catalysed by aldehyde dehydrogenase (NAD+): MRB58_12100.
Maleic acid <=> Fumarate (R01087, EC 5.2.1.1). Catalysed by maleate isomerase: MRB58_07565, MRB58_12655, MRB58_13965, MRB58_23770.
L-Threonine <=> 2-Oxobutanoate. L-Threonine <=> 2-Oxobutanoate + Ammonia (R00996, EC 4.3.1.19). Catalysed by threonine dehydratase: MRB58_00475, MRB58_10090, eutB, ilvA, MRB58_18385.
S-Adenosyl-L-homocysteine <=> S-Ribosyl-L-homocysteine. S-Adenosyl-L-homocysteine + H2O <=> S-Ribosyl-L-homocysteine + Adenine (R00194, EC 3.2.2.9). Catalysed by adenosylhomocysteine nucleosidase: MRB58_02800.
Ammonia <=> L-Glutamine. ATP + L-Glutamate + Ammonia <=> ADP + Orthophosphate + L-Glutamine (R00253, EC 6.3.1.2). Catalysed by glutamine synthetase: MRB58_08505, MRB58_09765, MRB58_13665, glnT (MRB58_18935), glnA (MRB58_22150).
(2R)-3-Sulfolactate <=> 3-Sulfopyruvate. (2R)-3-Sulfolactate + NAD+ <=> 3-Sulfopyruvate + NADH + H+ (R07136, EC 1.1.1.37). Catalysed by malate dehydrogenase: mdh.
Propanoyl-CoA <=> Propenoyl-CoA. Electron-transferring flavoprotein + Propanoyl-CoA <=> Reduced electron-transferring flavoprotein + Propenoyl-CoA (R04432, EC 1.3.8.1). Catalysed by butyryl-CoA dehydrogenase: MRB58_16525.
3-Oxopropanoate <=> Acetyl-CoA. 3-Oxopropanoate + CoA + NAD+ <=> Acetyl-CoA + CO2 + NADH + H+ (R00705, EC 1.2.1.18, 1.2.1.27). Catalysed by malonate-semialdehyde dehydrogenase (acetylating) / methylmalonate-semialdehyde dehydrogenase: MRB58_16680, MRB58_18285.
3-Oxopropanoate <=> Acetyl-CoA. 3-Oxopropanoate + CoA + NADP+ <=> Acetyl-CoA + CO2 + NADPH + H+ (R00706, EC 1.2.1.18). Catalysed by malonate-semialdehyde dehydrogenase (acetylating) / methylmalonate-semialdehyde dehydrogenase: MRB58_16680, MRB58_18285.
O-Phospho-L-homoserine <=> L-Threonine. O-Phospho-L-homoserine + H2O <=> L-Threonine + Orthophosphate (R01466, EC 4.2.3.1). Catalysed by threonine synthase: thrC (MRB58_16105).
L-Ribulose 5-phosphate <=> D-Xylulose 5-phosphate (R05850, EC 5.1.3.4). Catalysed by L-ribulose-5-phosphate 4-epimerase: araD (MRB58_08585).
(Z)-3-Ureidoacrylate peracid <=> (Z)-3-Peroxyaminoacrylate. (Z)-3-Ureidoacrylate peracid + H2O <=> (Z)-3-Peroxyaminoacrylate + Carbamate (R09947, EC 3.5.1.110). Catalysed by ureidoacrylate peracid hydrolase: MRB58_20730.
3-Aminopropanal <=> beta-Alanine. 3-Aminopropanal + NAD+ + H2O <=> beta-Alanine + NADH + H+ (R00904, EC 1.2.1.3). Catalysed by aldehyde dehydrogenase (NAD+): MRB58_12100.
UDP-2-acetamido-2-deoxy-alpha-D-ribo-hex-3-uluronate <=> UDP-2-acetamido-3-amino-2,3-dideoxy-alpha-D-glucuronate. UDP-2-acetamido-2-deoxy-alpha-D-ribo-hex-3-uluronate + L-Glutamate <=> UDP-2-acetamido-3-amino-2,3-dideoxy-alpha-D-glucuronate + 2-Oxoglutarate (R10141, EC 2.6.1.98). Catalysed by UDP-2-acetamido-2-deoxy-ribo-hexuluronate aminotransferase: MRB58_19510.
1D-myo-Inositol 3-phosphate <=> myo-Inositol. 1D-myo-Inositol 3-phosphate + H2O <=> myo-Inositol + Orthophosphate (R01187, EC 3.1.3.25). Catalysed by myo-inositol-1(or 4)-monophosphatase: MRB58_08710, MRB58_18160.
N4-Acetylaminobutanal <=> 4-Acetamidobutanoate. N4-Acetylaminobutanal + NAD+ + H2O <=> 4-Acetamidobutanoate + NADH + H+ (R05050, EC 1.2.1.3). Catalysed by aldehyde dehydrogenase (NAD+): MRB58_12100.
2-Oxo-2,3-dihydrofuran-5-acetate <=> 3-Oxoadipate. 2-Oxo-2,3-dihydrofuran-5-acetate + H2O <=> 3-Oxoadipate (R02991, EC 3.1.1.24). Catalysed by 3-oxoadipate enol-lactonase: MRB58_21295, pcaD (MRB58_21720).
1-Acyl-sn-glycerol 3-phosphate <=> Phosphatidate. Phosphatidate + CoA <=> 1-Acyl-sn-glycerol 3-phosphate + Acyl-CoA (R02241, EC 2.3.1.51). Catalysed by 1-acyl-sn-glycerol-3-phosphate acyltransferase: MRB58_07740.
1-Pyrroline-4-hydroxy-2-carboxylate <=> 2,5-Dioxopentanoate. 1-Pyrroline-4-hydroxy-2-carboxylate + H2O <=> 2,5-Dioxopentanoate + Ammonia (R02280, EC 3.5.4.22). Catalysed by 1-pyrroline-4-hydroxy-2-carboxylate deaminase: MRB58_03865.
2,5-Dioxopentanoate <=> 2-Oxoglutarate. 2,5-Dioxopentanoate + NADP+ + H2O <=> 2-Oxoglutarate + NADPH + H+ (R00264, EC 1.2.1.3). Catalysed by aldehyde dehydrogenase (NAD+): MRB58_12100.
(S)-1-Pyrroline-5-carboxylate <=> L-Proline. L-Proline + NAD+ <=> (S)-1-Pyrroline-5-carboxylate + NADH + H+ (R01248, EC 1.5.1.2). Catalysed by pyrroline-5-carboxylate reductase: proC.
Prephenate <=> Phenylpyruvate. Prephenate <=> Phenylpyruvate + H2O + CO2 (R01373, EC 4.2.1.51). Catalysed by prephenate dehydratase: MRB58_13065.
Phenylpyruvate <=> L-Phenylalanine. L-Phenylalanine + 2-Oxoglutarate <=> Phenylpyruvate + L-Glutamate (R00694, EC 2.6.1.1, 2.6.1.9). Catalysed by aspartate aminotransferase: MRB58_10205; histidinol-phosphate aminotransferase: hisC, MRB58_08955.
Prephenate <=> 3-(4-Hydroxyphenyl)pyruvate. Prephenate + NAD+ <=> 3-(4-Hydroxyphenyl)pyruvate + CO2 + NADH + H+ (R01728, EC 1.3.1.12). Catalysed by cyclohexadieny/prephenate dehydrogenase: MRB58_07720.
L-Arogenate <=> L-Tyrosine. L-Arogenate + NAD+ <=> L-Tyrosine + CO2 + NADH + H+ (R00732, EC 1.3.1.43). Catalysed by cyclohexadieny/prephenate dehydrogenase: MRB58_07720.
Phosphatidate <=> CDP-diacylglycerol. CTP + Phosphatidate <=> Diphosphate + CDP-diacylglycerol (R01799, EC 2.7.7.41). Catalysed by phosphatidate cytidylyltransferase: MRB58_00940.
L-Ornithine <=> D-Ornithine (R00672, EC 5.1.1.10). Catalysed by amino-acid racemase: MRB58_04610, MRB58_22690.
L-Arogenate <=> L-Phenylalanine. L-Arogenate <=> L-Phenylalanine + H2O + CO2 (R00691, EC 4.2.1.51). Catalysed by prephenate dehydratase: MRB58_13065.
UDP-glucose <=> UDP-6-sulfoquinovose. UDP-glucose + Sulfite <=> UDP-6-sulfoquinovose + H2O (R05775, EC 3.13.1.1). Catalysed by UDP-sulfoquinovose synthase: MRB58_00540.
Methanol <=> Formaldehyde. Methanol + 2 Ferricytochrome cL <=> Formaldehyde + 2 Ferrocytochrome cL + 2 H+ (R01146, EC 1.1.2.10). Catalysed by lanthanide-dependent methanol dehydrogenase: MRB58_04380.
Starch <=> D-Glucose 1-phosphate. Starch + Orthophosphate <=> Amylose + D-Glucose 1-phosphate (R02111, EC 2.4.1.1). Catalysed by 4-alpha-glucanotransferase: malQ (MRB58_08280).
D-Glucose 1-phosphate <=> D-Glucose 6-phosphate (R08639, EC 5.4.2.2). Catalysed by phosphomannomutase / phosphoglucomutase: MRB58_03475.
GDP-4-dehydro-6-deoxy-D-mannose <=> GDP-L-fucose. GDP-L-fucose + NADP+ <=> GDP-4-dehydro-6-deoxy-D-mannose + NADPH + H+ (R05692, EC 1.1.1.271). Catalysed by GDP-L-fucose synthase: MRB58_24615.
UDP-glucuronate <=> UDP-D-galacturonate (R01385, EC 5.1.3.6). Catalysed by UDP-glucuronate 4-epimerase: MRB58_24535.
Hexadecanoic acid <=> Palmitoyl-CoA. ATP + Hexadecanoic acid + CoA <=> AMP + Palmitoyl-CoA + Diphosphate (R01280, EC 6.2.1.3). Catalysed by long-chain-fatty-acid---CoA ligase: MRB58_00610, MRB58_15140, MRB58_21260.
Ubiquinone + NADH + H+ => Ubiquinol + NAD+. Ubiquinone + NADH + H+ + 4 H+ <=> Ubiquinol + NAD+ + 4 H+ (R11945, EC 7.1.1.2). Catalysed by NADH-quinone oxidoreductase subunit A: MRB58_01475, MRB58_23235; NADH-quinone oxidoreductase subunit B: MRB58_01480; NADH-quinone oxidoreductase subunit C: MRB58_01485; NADH-quinone oxidoreductase subunit D: MRB58_01495; NADH-quinone oxidoreductase subunit E: nuoE (MRB58_01500); NADH-quinone oxidoreductase subunit F: nuoF (MRB58_01505); NADH-quinone oxidoreductase subunit G: nuoG (MRB58_19390); NADH-quinone oxidoreductase subunit H: nuoH (MRB58_19400), MRB58_23245; NADH-quinone oxidoreductase subunit I: nuoI (MRB58_19415); NADH-quinone oxidoreductase subunit J: MRB58_20670, MRB58_23250; NADH-quinone oxidoreductase subunit K: nuoK (MRB58_20675); NADH-quinone oxidoreductase subunit L: nuoL (MRB58_20680), MRB58_23260; NADH-quinone oxidoreductase subunit M: MRB58_20685, MRB58_23265; NADH-quinone oxidoreductase subunit N: nuoN (MRB58_20690), MRB58_23270; NAD(P)H-quinone oxidoreductase subunit 4L: nuoK (MRB58_23255).
D-Ribose 5-phosphate <=> 5-Phospho-alpha-D-ribose 1-diphosphate. ATP + D-Ribose 5-phosphate <=> AMP + 5-Phospho-alpha-D-ribose 1-diphosphate (R01049, EC 2.7.6.1). Catalysed by ribose-phosphate pyrophosphokinase: MRB58_18750.
Thiosulfate <=> Sulfate. Thiosulfate + 5 H2O + 8 Ferricytochrome c <=> 2 Sulfate + 8 Ferrocytochrome c + 10 H+ (R10151). Catalysed by sulfur-oxidizing protein SoxY: MRB58_04365.
2-Oxoadipate <=> Glutaryl-CoA. 2-Oxoadipate + CoA + NAD+ <=> Glutaryl-CoA + CO2 + NADH + H+ (R01933, EC 1.2.1.-). Catalysed by dihydrolipoyl dehydrogenase: lpdA, MRB58_07670; 2-oxoglutarate dehydrogenase E2 component (dihydrolipoamide succinyltransferase): odhB.
3-Dehydroshikimate <=> 3,4-Dihydroxybenzoate. 3-Dehydroshikimate <=> 3,4-Dihydroxybenzoate + H2O (R01627, EC 4.2.1.118). Catalysed by 3-dehydroshikimate dehydratase: MRB58_13680.
Malonyl-[acyl-carrier protein] + Hexadecanoyl-[acp] <=> 3-Oxostearoyl-[acp]. Hexadecanoyl-[acp] + Malonyl-[acyl-carrier protein] <=> 3-Oxostearoyl-[acp] + Acyl-carrier protein + CO2 (R07762, EC 2.3.1.179, 2.3.1.41). Catalysed by 3-oxoacyl-[acyl-carrier-protein] synthase I: fabB; 3-oxoacyl-[acyl-carrier-protein] synthase II: fabF.
3-Oxostearoyl-[acp] <=> (3R)-3-Hydroxyoctadecanoyl-[acyl-carrier protein]. 3-Oxostearoyl-[acp] + NADPH + H+ <=> (3R)-3-Hydroxyoctadecanoyl-[acyl-carrier protein] + NADP+ (R07763, EC 1.1.1.100). Catalysed by 3-oxoacyl-[acyl-carrier protein] reductase: MRB58_00790, MRB58_01420, MRB58_02230, MRB58_03520, MRB58_03930, MRB58_09225, MRB58_11740, MRB58_12295, MRB58_13305, MRB58_13310, MRB58_17140, MRB58_17755, fabG, MRB58_19250, MRB58_21415.
(3R)-3-Hydroxyoctadecanoyl-[acyl-carrier protein] <=> (2E)-Octadecenoyl-[acp]. (3R)-3-Hydroxyoctadecanoyl-[acyl-carrier protein] <=> (2E)-Octadecenoyl-[acp] + H2O (R07764, EC 2.3.1.-, 4.2.1.-). Catalysed by 3-hydroxyacyl-[acyl-carrier-protein] dehydratase: fabZ.
(2E)-Octadecenoyl-[acp] <=> Octadecanoyl-[acyl-carrier protein]. (2E)-Octadecenoyl-[acp] + NADH + H+ <=> Octadecanoyl-[acyl-carrier protein] + NAD+ (R07765, EC 1.3.1.9). Catalysed by enoyl-[acyl-carrier protein] reductase I: fabI.
Retinol <=> Retinal. Retinol + NAD+ <=> Retinal + NADH + H+ (R02124, EC 1.1.1.1). Catalysed by S-(hydroxymethyl)glutathione dehydrogenase / alcohol dehydrogenase: MRB58_04355, MRB58_15060; alcohol dehydrogenase, propanol-preferring: adhP (MRB58_03185).
Links beta-Carotene and Zeaxanthin. beta-Carotene + 4 Reduced ferredoxin + 2 H+ + 2 Oxygen <=> Zeaxanthin + 4 Oxidized ferredoxin + 2 H2O (R09747, EC 1.14.15.24). Catalysed by beta-carotene 3-hydroxylase: MRB58_16340.
Zeaxanthin <=> Adonixanthin. Zeaxanthin + 2 Reduced acceptor + 2 Oxygen <=> Adonixanthin + 2 Acceptor + 3 H2O (R07571, EC 1.14.99.64). Catalysed by beta-carotene/zeaxanthin 4-ketolase: MRB58_16345.
Adonixanthin <=> Astaxanthin. Adonixanthin + 2 Reduced acceptor + 2 Oxygen <=> Astaxanthin + 2 Acceptor + 3 H2O (R07573, EC 1.14.99.64). Catalysed by beta-carotene/zeaxanthin 4-ketolase: MRB58_16345.
CoA <=> Acyl-carrier protein. CoA + Apo-[acyl-carrier protein] <=> Adenosine 3',5'-bisphosphate + Acyl-carrier protein (R01625, EC 2.7.8.7, 2.7.8.-). Catalysed by holo-[acyl-carrier protein] synthase: acpS (MRB58_17820); 4'-phosphopantetheinyl transferase: MRB58_21255.
Pantetheine 4'-phosphate <=> Dephospho-CoA. Dephospho-CoA + H2O <=> Pantetheine 4'-phosphate + AMP (R03036, EC 3.6.1.9). Catalysed by nucleoside triphosphate diphosphatase: mazG (MRB58_22660).
Acetyl-CoA <=> Malonyl-CoA. Malonyl-CoA <=> Acetyl-CoA + CO2 (R00233, EC 4.1.1.9). Catalysed by malonyl-CoA decarboxylase: MRB58_08735.
Acetoacetyl-CoA <=> Acetoacetate. Succinyl-CoA + Acetoacetate <=> Succinate + Acetoacetyl-CoA (R00410, EC 2.8.3.5). Catalysed by 3-oxoacid CoA-transferase subunit A: MRB58_02930, MRB58_10420; 3-oxoacid CoA-transferase subunit B: MRB58_02935, MRB58_10425.
Acetoacetyl-CoA <=> (S)-3-Hydroxybutanoyl-CoA. (S)-3-Hydroxybutanoyl-CoA + NADP+ <=> Acetoacetyl-CoA + NADPH + H+ (R01976, EC 1.1.1.157). Catalysed by 3-hydroxybutyryl-CoA dehydrogenase: MRB58_13005.
(S)-3-Hydroxybutanoyl-CoA <=> (R)-3-Hydroxybutanoyl-CoA (R03276, EC 5.1.2.3). Catalysed by 3-hydroxyacyl-CoA dehydrogenase / enoyl-CoA hydratase / 3-hydroxybutyryl-CoA epimerase: MRB58_24100.
(R)-3-Hydroxybutanoyl-CoA <=> Poly-beta-hydroxybutyrate. n (R)-3-Hydroxybutanoyl-CoA <=> Poly-beta-hydroxybutyrate + n CoA (R04254, EC 2.3.1.304). Catalysed by poly[(R)-3-hydroxyalkanoate] polymerase subunit PhaC: phaC (MRB58_14390).
3-Oxopropanoate <=> beta-Alanine. L-Alanine + 3-Oxopropanoate <=> Pyruvate + beta-Alanine (R00907, EC 2.6.1.18). Catalysed by beta-alanine--pyruvate transaminase: MRB58_02350.
Methylmalonate <=> (R)-Methylmalonyl-CoA. Methylmalonate + CoA + ATP <=> (R)-Methylmalonyl-CoA + AMP + Diphosphate (R03383, EC 6.2.1.-). Catalysed by malonyl-CoA/methylmalonyl-CoA synthetase: MRB58_09670.
Propanoyl-CoA <=> Enzyme N6-(S-propyldihydrolipoyl)lysine. Propanoyl-CoA + Enzyme N6-(dihydrolipoyl)lysine <=> CoA + Enzyme N6-(S-propyldihydrolipoyl)lysine (R10998, EC 2.3.1.168). Catalysed by 2-oxoisovalerate dehydrogenase E2 component (dihydrolipoyl transacylase): MRB58_15800.
2,5-Dichloro-4-oxohex-2-enedioate <=> 2,5-Dichloro-carboxymethylenebut-2-en-4-olide. 2,5-Dichloro-carboxymethylenebut-2-en-4-olide + H2O <=> 2,5-Dichloro-4-oxohex-2-enedioate (R06835, EC 3.1.1.45). Catalysed by carboxymethylenebutenolidase: MRB58_06560.
L-Glutamate <=> L-Glutamine. L-Glutamine + H2O <=> L-Glutamate + Ammonia (R00256, EC 3.5.1.2, 6.3.5.5). Catalysed by carbamoyl-phosphate synthase large subunit: carB; carbamoyl-phosphate synthase small subunit: carA; phosphoribosylformylglycinamidine synthase subunit PurQ / glutaminase: purQ.
2-Oxoglutarate <=> L-Glutamate. 2 L-Glutamate + NADP+ <=> L-Glutamine + 2-Oxoglutarate + NADPH + H+ (R00114, EC 1.4.1.13). Catalysed by glutamate synthase (NADPH) large chain: gltB; glutamate synthase (NADPH) small chain: MRB58_02790.
L-Glutamate <=> (S)-1-Pyrroline-5-carboxylate. (S)-1-Pyrroline-5-carboxylate + NAD+ + 2 H2O <=> L-Glutamate + NADH + H+ (R00707, EC 1.2.1.88). Catalysed by RHH-type transcriptional regulator, proline utilization regulon repressor / proline dehydrogenase / delta 1-pyrroline-5-carboxylate dehydrogenase: putA.
2-Oxoglutarate <=> L-Glutamate. L-Glutamate + NAD+ + H2O <=> 2-Oxoglutarate + Ammonia + NADH + H+ (R00243, EC 1.4.1.2). Catalysed by glutamate dehydrogenase: MRB58_18045.
2-Hydroxy-3-oxopropanoate <=> 2-Dehydro-3-deoxy-D-glucarate. 2-Hydroxy-3-oxopropanoate + Pyruvate <=> 2-Dehydro-3-deoxy-D-glucarate (R03277, EC 4.1.2.20). Catalysed by 2-dehydro-3-deoxyglucarate aldolase: MRB58_24555.
Glyoxylate <=> Glycolate. Glycolate + NADP+ <=> Glyoxylate + NADPH + H+ (R00465, EC 1.1.1.79). Catalysed by glyoxylate/hydroxypyruvate reductase: MRB58_02875, MRB58_14040.
(4R)-4-Hydroxy-2-oxoglutarate <=> L-erythro-4-Hydroxyglutamate. L-erythro-4-Hydroxyglutamate + 2-Oxoglutarate <=> (4R)-4-Hydroxy-2-oxoglutarate + L-Glutamate (R05052, EC 2.6.1.1). Catalysed by aspartate aminotransferase: MRB58_10205.
L-erythro-4-Hydroxyglutamate <=> L-1-Pyrroline-3-hydroxy-5-carboxylate. L-1-Pyrroline-3-hydroxy-5-carboxylate + NAD+ + 2 H2O <=> L-erythro-4-Hydroxyglutamate + NADH + H+ (R04444, EC 1.2.1.88). Catalysed by RHH-type transcriptional regulator, proline utilization regulon repressor / proline dehydrogenase / delta 1-pyrroline-5-carboxylate dehydrogenase: putA.
L-erythro-4-Hydroxyglutamate <=> L-1-Pyrroline-3-hydroxy-5-carboxylate. L-1-Pyrroline-3-hydroxy-5-carboxylate + NADP+ + 2 H2O <=> L-erythro-4-Hydroxyglutamate + NADPH + H+ (R04445, EC 1.2.1.88). Catalysed by RHH-type transcriptional regulator, proline utilization regulon repressor / proline dehydrogenase / delta 1-pyrroline-5-carboxylate dehydrogenase: putA.
L-erythro-4-Hydroxyglutamate <=> L-4-Hydroxyglutamate semialdehyde. L-erythro-4-Hydroxyglutamate + NADH + H+ <=> L-4-Hydroxyglutamate semialdehyde + NAD+ + H2O (R05051, EC 1.2.1.88). Catalysed by RHH-type transcriptional regulator, proline utilization regulon repressor / proline dehydrogenase / delta 1-pyrroline-5-carboxylate dehydrogenase: putA.
(4R)-4-Hydroxy-2-oxoglutarate <=> L-erythro-4-Hydroxyglutamate. D-Aspartate + (4R)-4-Hydroxy-2-oxoglutarate <=> Oxaloacetate + L-erythro-4-Hydroxyglutamate (R05053, EC 2.6.1.21). Catalysed by D-alanine transaminase: MRB58_22680.
Glyoxylate <=> Glycolate. Glycolate + Acceptor <=> Glyoxylate + Reduced acceptor (R00476, EC 1.1.99.14). Catalysed by glycolate dehydrogenase FAD-linked subunit: MRB58_17940; glycolate dehydrogenase FAD-binding subunit: MRB58_17930; glycolate dehydrogenase iron-sulfur subunit: MRB58_17920.
L-Serine + Glyoxylate <=> Glycine + Hydroxypyruvate. L-Serine + Pyruvate <=> Hydroxypyruvate + L-Alanine (R00585, EC 2.6.1.51). Catalysed by alanine-glyoxylate transaminase / serine-glyoxylate transaminase / serine-pyruvate transaminase: MRB58_18345.
Pyridoxine <=> Pyridoxine phosphate. ATP + Pyridoxine <=> ADP + Pyridoxine phosphate (R01909, EC 2.7.1.35). Catalysed by pyridoxine kinase: MRB58_09145.
Glycine <=> L-Threonine. L-Threonine <=> Glycine + Acetaldehyde (R00751, EC 4.1.2.48). Catalysed by threonine aldolase: MRB58_21690, MRB58_23800.
alpha-Aminopropiononitrile <=> Alanine. alpha-Aminopropiononitrile + 2 H2O <=> Alanine + Ammonia (R03542, EC 3.5.5.1). Catalysed by nitrilase: MRB58_05870.
gamma-Amino-gamma-cyanobutanoate <=> Glutamate. gamma-Amino-gamma-cyanobutanoate + 2 H2O <=> Glutamate + Ammonia (R01887, EC 3.5.5.1). Catalysed by nitrilase: MRB58_05870.
L-Aspartate <=> D-Aspartate (R00491, EC 5.1.1.13). Catalysed by aspartate racemase: MRB58_24550.
Pyruvate <=> (S)-Lactate. (S)-Lactate + 2 Ferricytochrome c <=> Pyruvate + 2 Ferrocytochrome c + 2 H+ (R00196, EC 1.1.2.3). Catalysed by L-lactate dehydrogenase (cytochrome): MRB58_06205, MRB58_17905.
Acetate <=> Acetyl adenylate. ATP + Acetate <=> Diphosphate + Acetyl adenylate (R00316, EC 6.2.1.1). Catalysed by acetyl-CoA synthetase: MRB58_00580, acs.
Acetyl adenylate <=> Acetyl-CoA. Acetyl adenylate + CoA <=> AMP + Acetyl-CoA (R00236, EC 6.2.1.1). Catalysed by acetyl-CoA synthetase: MRB58_00580, acs.
Acetaldehyde <=> Acetate. Acetaldehyde + NAD+ + H2O <=> Acetate + NADH + H+ (R00710, EC 1.2.1.3). Catalysed by aldehyde dehydrogenase (NAD+): MRB58_12100.
Phosphonoacetate <=> Acetate. Phosphonoacetate + H2O <=> Acetate + Orthophosphate (R00318, EC 3.11.1.2). Catalysed by phosphonoacetate hydrolase: phnA (MRB58_08750).
Methylphosphonate <=> alpha-D-Ribose 1-methylphosphonate 5-triphosphate. ATP + Methylphosphonate <=> alpha-D-Ribose 1-methylphosphonate 5-triphosphate + Adenine (R10185, EC 2.7.8.37). Catalysed by alpha-D-ribose 1-methylphosphonate 5-triphosphate synthase subunit PhnL: phnL (MRB58_06645); alpha-D-ribose 1-methylphosphonate 5-triphosphate synthase subunit PhnI: MRB58_06675; alpha-D-ribose 1-methylphosphonate 5-triphosphate synthase subunit PhnH: phnH (MRB58_06680); alpha-D-ribose 1-methylphosphonate 5-triphosphate synthase subunit PhnG: phnG (MRB58_06685).
alpha-D-Ribose 1-methylphosphonate 5-triphosphate <=> alpha-D-Ribose 1-methylphosphonate 5-phosphate. alpha-D-Ribose 1-methylphosphonate 5-triphosphate + H2O <=> alpha-D-Ribose 1-methylphosphonate 5-phosphate + Diphosphate (R10186, EC 3.6.1.63). Catalysed by alpha-D-ribose 1-methylphosphonate 5-triphosphate diphosphatase: MRB58_06625.
